One subsystem of gel_base_model (margu2/iGEL604-GEM), a genome-scale metabolic model of an organism or community that the file does not name: 42 reactions and 21 genes.

1. L-Arginine amidinohydrolase, EC 3.5.3.1
   H2O + L-Arginine ⇌ L-Ornithine + Urea  (system)
   Genes: IB49_11090
   Note: Included by getKEGGModelForOrganism (using HMMs)

2. L-Ornithine:2-oxo-acid aminotransferase, EC 2.6.1.13
   2-Oxoglutarate + L-Ornithine ⇌ L-Glutamate + L-Glutamate 5-semialdehyde  (system)
   Genes: IB49_11235
   Note: Included by getKEGGModelForOrganism (using HMMs)

3. ATP:L-glutamate 5-phosphotransferase, EC 2.7.2.11
   ATP + L-Glutamate ⇌ ADP + L-Glutamyl 5-phosphate  (system)
   Genes: IB49_02045
   Note: Included by getKEGGModelForOrganism (using HMMs)

4. L-glutamate-5-semialdehyde:NADP+ 5-oxidoreductase (phosphorylating), EC 1.2.1.41
   NADP+ + Orthophosphate + L-Glutamate 5-semialdehyde ⇌ NADPH + H+ + L-Glutamyl 5-phosphate  (system)
   Genes: IB49_02050
   Note: Included by getKEGGModelForOrganism (using HMMs)

5. L-glutamate gamma-semialdehyde:NAD+ oxidoreductase, EC 1.2.1.88
   H2O + NAD+ + L-Glutamate 5-semialdehyde ⇌ NADH + L-Glutamate + H+  (system)
   Genes: IB49_11230
   Note: Included by getKEGGModelForOrganism (using HMMs)

6. (S)-1-pyrroline-5-carboxylate:NAD+ oxidoreductase, EC 1.2.1.88
   2 H2O + NAD+ + (S)-1-Pyrroline-5-carboxylate ⇌ NADH + L-Glutamate + H+  (system)
   Genes: IB49_11230
   Note: Included by getKEGGModelForOrganism (using HMMs)

7. (S)-1-pyrroline-5-carboxylate:NADP+ oxidoreductase, EC 1.2.1.88
   2 H2O + NADP+ + (S)-1-Pyrroline-5-carboxylate ⇌ NADPH + L-Glutamate + H+  (system)
   Genes: IB49_11230
   Note: Included by getKEGGModelForOrganism (using HMMs)

8. putrescine:2-oxoglutarate aminotransferase, EC 2.6.1.29, 2.6.1.82
   2-Oxoglutarate + Putrescine ⇌ L-Glutamate + 4-Aminobutyraldehyde  (system)
   Genes: IB49_11235
   Note: Included by getKEGGModelForOrganism (using HMMs)

9. L-erythro-4-hydroxyglutamate:2-oxoglutarate aminotransferase, EC 2.6.1.1, 2.6.1.23
   2-Oxoglutarate + L-erythro-4-Hydroxyglutamate ⇌ L-Glutamate + (4R)-4-Hydroxy-2-oxoglutarate  (system)
   Genes: IB49_02630 or IB49_06635
   Note: Included by getKEGGModelForOrganism (using HMMs)

10. glutamate putrescine ligase, EC 6.3.1.11
   ATP + L-Glutamate + Putrescine ⇌ ADP + Orthophosphate + gamma-L-Glutamylputrescine  (system)
   Genes: IB49_16875
   Note: Included by getKEGGModelForOrganism (using HMMs)

11. D-aspartate:2-oxoglutarate aminotransferase, EC 2.6.1.21
   D-Aspartate + (4R)-4-Hydroxy-2-oxoglutarate ⇌ Oxaloacetate + L-erythro-4-Hydroxyglutamate  (system)
   Genes: IB49_05190
   Note: Included by getKEGGModelForOrganism (using HMMs)

12. L-1-pyrroline-3-hydroxy-5-carboxylate:NAD+ oxidoreductase, EC 1.2.1.88
   2 H2O + NAD+ + L-1-Pyrroline-3-hydroxy-5-carboxylate ⇌ NADH + H+ + L-erythro-4-Hydroxyglutamate  (system)
   Genes: IB49_11230
   Note: Included by getKEGGModelForOrganism (using HMMs)

13. L-1-pyrroline-3-hydroxy-5-carboxylate:NADP+ oxidoreductase, EC 1.2.1.88
   2 H2O + NADP+ + L-1-Pyrroline-3-hydroxy-5-carboxylate ⇌ NADPH + H+ + L-erythro-4-Hydroxyglutamate  (system)
   Genes: IB49_11230
   Note: Included by getKEGGModelForOrganism (using HMMs)

14. L-erythro-4-Hydroxyglutamate:NAD+ oxidoreductase, EC 1.2.1.88
   NADH + H+ + L-erythro-4-Hydroxyglutamate ⇌ H2O + NAD+ + L-4-Hydroxyglutamate semialdehyde  (system)
   Genes: IB49_11230
   Note: Included by getKEGGModelForOrganism (using HMMs)

15. 4-Aminobutyraldehyde:NAD+ oxidoreductase, EC 1.2.1.3
   H2O + NADP+ + 4-Aminobutyraldehyde ⇌ NADPH + H+ + 4-Aminobutanoate  (system)
   Genes: IB49_05715
   Note: Included by getKEGGModelForOrganism (using HMMs)

16. 4-Guanidinobutanoate amidinohydrolase, EC 3.5.3.7
   H2O + 4-Guanidinobutanoate ⇌ Urea + 4-Aminobutanoate  (system)
   Genes: IB49_09575
   Note: Included by getKEGGModelForOrganism (using HMMs)

17. Agmatine amidinohydrolase, EC 3.5.3.11
   H2O + Agmatine ⇌ Urea + Putrescine  (system)
   Genes: IB49_09575
   Note: Included by getKEGGModelForOrganism (using HMMs)

18. N-Carbamoylputrescine amidohydrolase, EC 3.5.1.53
   H2O + N-Carbamoylputrescine ⇌ CO2 + Ammonia + Putrescine  (system)
   Genes: IB49_15035
   Note: Included by getKEGGModelForOrganism (using HMMs)

19. S-adenosylmethioninamine:putrescine 3-aminopropyltransferase, EC 2.5.1.16
   Putrescine + S-Adenosylmethioninamine ⇌ 5'-Methylthioadenosine + Spermidine  (system)
   Genes: IB49_09580
   Note: Included by getKEGGModelForOrganism (using HMMs)

20. S-adenosylmethioninamine:spermidine 3-aminopropyltransferase, EC 2.5.1.16, 2.5.1.22
   Spermidine + S-Adenosylmethioninamine ⇌ 5'-Methylthioadenosine + Spermine  (system)
   Genes: IB49_09580
   Note: Included by getKEGGModelForOrganism (using HMMs)

21. putrescine:pyruvate aminotransferase, EC 2.6.1.113
   Pyruvate + Putrescine ⇌ L-Alanine + 4-Aminobutyraldehyde  (system)
   Genes: IB49_17520
   Note: Included by getKEGGModelForOrganism (using HMMs)

22. L-arginine:pyruvate aminotransferase, EC 2.6.1.84
   Pyruvate + L-Arginine ⇌ L-Alanine + 5-Guanidino-2-oxopentanoate  (system)
   Genes: IB49_06635
   Note: Included by getKEGGModelForOrganism (using HMMs)

23. 4-aminobutanal:NAD+ 1-oxidoreductase;, EC 1.2.1.3, 1.2.1.19, 1.2.1.-
   H2O + NAD+ + 4-Aminobutyraldehyde ⇌ NADH + H+ + 4-Aminobutanoate  (system)
   Genes: IB49_05715
   Note: Included by getKEGGModelForOrganism (using HMMs)

24. L-ornithine ammonia-lyase (cyclizing; L-proline-forming), EC 4.3.1.12
   L-Ornithine ⇌ Ammonia + L-Proline  (system)
   Genes: IB49_14860
   Note: Included by getKEGGModelForOrganism (using HMMs)

25. L-Proline:NAD+ 5-oxidoreductase, EC 1.5.1.2
   NAD+ + L-Proline ⇌ NADH + H+ + (S)-1-Pyrroline-5-carboxylate  (system)
   Genes: IB49_03455
   Note: Included by getKEGGModelForOrganism (using HMMs)

26. L-Proline:NADP+ 5-oxidoreductase, EC 1.5.1.2
   NADP+ + L-Proline ⇌ NADPH + H+ + (S)-1-Pyrroline-5-carboxylate  (system)
   Genes: IB49_03455
   Note: Included by getKEGGModelForOrganism (using HMMs)

27. L-proline:quinone oxidoreductase, EC 1.5.5.2
   L-Proline + Quinone ⇌ (S)-1-Pyrroline-5-carboxylate + Hydroquinone (C15603)  (system)
   Genes: IB49_11230
   Note: Included by getKEGGModelForOrganism (using HMMs)

28. L-proline:(acceptor) oxidoreductase, EC 1.5.-.-
   FAD + L-Proline ⇌ FADH2 + (S)-1-Pyrroline-5-carboxylate  (system)
   Genes: IB49_07150
   Note: Included by getKEGGModelForOrganism (using HMMs)

29. L-arginine carboxy-lyase (agmatine-forming), EC 4.1.1.19
   L-Arginine ⇌ CO2 + Agmatine  (system)
   Genes: IB49_15600
   Note: Included by getKEGGModelForOrganism (using HMMs)

30. L-proline:NAD+ 2-oxidoreductase, EC 1.5.1.1, 1.5.1.49
   NADH + H+ + 1-Pyrroline-2-carboxylate → NAD+ + L-Proline  (system)
   Genes: IB49_14860
   Note: Included by getKEGGModelForOrganism (using HMMs)

31. L-proline:NADP+ 2-oxidoreductase, EC 1.5.1.1, 1.5.1.21, 1.5.1.49
   NADPH + H+ + 1-Pyrroline-2-carboxylate → NADP+ + L-Proline  (system)
   Genes: IB49_14860
   Note: Included by getKEGGModelForOrganism (using HMMs)

32. 1-pyrroline-4-hydroxy-2-carboxylate aminohydrolase (decyclizing), EC 3.5.4.22
   H2O + 1-Pyrroline-4-hydroxy-2-carboxylate ⇌ Ammonia + 2,5-Dioxopentanoate  (system)
   Genes: IB49_16620
   Note: Included by getKEGGModelForOrganism (using HMMs)

33. 4-Guanidinobutanal:NAD+ 1-oxidoreductase, EC 1.2.1.54
   H2O + NAD+ + 4-Guanidinobutanal ⇌ NADH + H+ + 4-Guanidinobutanoate  (system)
   Genes: IB49_05715
   Note: Included by getKEGGModelForOrganism (using HMMs)

34. 4-Guanidinobutanamide amidohydrolase, EC 3.5.1.4
   H2O + 4-Guanidinobutanamide ⇌ Ammonia + 4-Guanidinobutanoate  (system)
   Genes: IB49_11830
   Note: Included by getKEGGModelForOrganism (using HMMs)

35. trans-4-Hydroxy-L-proline:NAD+ 5-oxidoreductase, EC 1.5.1.2
   NAD+ + Hydroxyproline ⇌ NADH + H+ + L-1-Pyrroline-3-hydroxy-5-carboxylate  (system)
   Genes: IB49_03455
   Note: Included by getKEGGModelForOrganism (using HMMs)

36. trans-4-Hydroxy-L-proline:NADP+ 5-oxidoreductase, EC 1.5.1.2
   NADP+ + Hydroxyproline ⇌ NADPH + H+ + L-1-Pyrroline-3-hydroxy-5-carboxylate  (system)
   Genes: IB49_03455
   Note: Included by getKEGGModelForOrganism (using HMMs)

37. N-succinyl-L-glutamate 5-semialdehyde:NAD+ oxidoreductase, EC 1.2.1.71
   H2O + NAD+ + N-Succinyl-L-glutamate 5-semialdehyde ⇌ NADH + H+ + N-Succinyl-L-glutamate  (system)
   Genes: IB49_11230
   Note: Included by getKEGGModelForOrganism (using HMMs)

38. N4-Acetylaminobutanal:NAD+ oxidoreductase, EC 1.2.1.3
   H2O + NAD+ + N4-Acetylaminobutanal ⇌ NADH + H+ + 4-Acetamidobutanoate  (system)
   Genes: IB49_05715
   Note: Included by getKEGGModelForOrganism (using HMMs)

39. 4-(gamma-L-glutamylamino)butanal:NAD+ oxidoreductase, EC 1.2.1.99
   H2O + NAD+ + gamma-Glutamyl-gamma-aminobutyraldehyde ⇌ NADH + H+ + 4-(L-gamma-Glutamylamino)butanoate  (system)
   Genes: IB49_05715
   Note: Included by getKEGGModelForOrganism (using HMMs)

40. 4-(gamma-L-glutamylamino)butanal:NADP+ oxidoreductase, EC 1.2.1.99
   H2O + NADP+ + gamma-Glutamyl-gamma-aminobutyraldehyde ⇌ NADPH + H+ + 4-(L-gamma-Glutamylamino)butanoate  (system)
   Genes: IB49_05715
   Note: Included by getKEGGModelForOrganism (using HMMs)

41. R11712, EC 1.14.14.47
   2 Oxygen + 2 L-Arginine + 2 Reduced flavodoxin ⇌ 2 H2O + 2 Oxidized flavodoxin + 2 N(omega)-Hydroxyarginine  (system)
   Genes: IB49_00320
   Note: Included by getKEGGModelForOrganism (using HMMs)

42. R11713, EC 1.14.14.47
   2 Oxygen + Reduced flavodoxin + 2 N(omega)-Hydroxyarginine ⇌ 2 H2O + 2 L-Citrulline + 2 Nitric oxide + Oxidized flavodoxin  (system)
   Genes: IB49_00320
   Note: Included by getKEGGModelForOrganism (using HMMs)

Subsystem: Arginine and proline metabolism